Organism: Mus musculus
Category: Metabolic
Propagated by homology from PW027443

Description:
A triglyceride (TG, triacylglycerol, TAG, or triacylglyceride) is an ester derived from glycerol and three fatty acids. Triglycerides are the main constituents of body fat in humans and other animals, as well as vegetable fat. They are also present in the blood to enable the bidirectional transference of adipose fat and blood glucose from the liver, and are a major component of human skin oils (Wikipedia). De novo biosynthesis of triglycerides is also known as the phosphatidic acid pathway, and it is mainly associated with the liver and adipose tissue. All membrane-localized enzymes are coloured dark green in the image. First, dihydroxyacetone phosphate (or glycerone phosphate) from glycolysis is used by the cytosolic enzyme glycerol-3-phosphate dehydrogenase [NAD(+)] to synthesize sn-glycerol 3-phosphate. Second, the mitochondrial outer membrane enzyme glycerol-3-phosphate acyltransferase esterifies an acyl-group to the sn-1 position of sn-glycerol 3-phosphate to form 1-acyl-sn-glycerol 3-phosphate (lysophosphatidic acid or LPA). The next three steps are localized to the endoplasmic reticulum membrane. The enzyme 1-acyl-sn-glycerol-3-phosphate acyltransferase converts LPA into phosphatidic acid (1,2-diacyl-sn-glycerol 3-phosphate) by esterifying an acyl-group to the sn-2 position of the glycerol backbone. Next, magnesium-dependent phosphatidate phosphatase catalyzes the conversion of phosphatidic acid into diacylglycerol. Last, the enzyme diacylglycerol O-acyltransferase synthesizes triacylglycerol from diacylglycerol and a fatty acyl-CoA.

Steps:
1. NADH + Dihydroxyacetone phosphate + Hydrogen Ion => NAD + Glycerol 3-phosphate; enzyme: Glycerol-3-phosphate dehydrogenase [NAD(+)], cytoplasmic (Gpd1)
2. Docosanoyl-CoA + Glycerol 3-phosphate => Coenzyme A + LPA(22:0/0:0); enzyme: Glycerol-3-phosphate acyltransferase 1, mitochondrial (Gpam)
3. Transport: LPA(22:0/0:0) [Mitochondrial Outer Membrane] => LPA(22:0/0:0) [Endoplasmic Reticulum Membrane]
4. Heptadecanoyl-CoA + LPA(22:0/0:0) => Coenzyme A + PA(22:0/17:0); enzyme: 1-acyl-sn-glycerol-3-phosphate acyltransferase beta (Agpat2)
5. Water + PA(22:0/17:0) => Phosphate + DG(22:0/17:0/0:0); enzyme: Phosphatidate phosphatase LPIN1 (Lpin1)
6. Pentadecanoyl-CoA + DG(22:0/17:0/0:0) => TG(22:0/17:0/15:0) + Coenzyme A; enzyme: Diacylglycerol O-acyltransferase 1 (Dgat1)

Linked pathways:
Glycolysis via Dihydroxyacetone phosphate

Proteins:
Diacylglycerol O-acyltransferase 1 (Dgat1, Q9Z2A7); Glycerol-3-phosphate acyltransferase 1, mitochondrial (Gpam, Q61586); Phosphatidate phosphatase LPIN1 (Lpin1, Q91ZP3); 1-acyl-sn-glycerol-3-phosphate acyltransferase beta (Agpat2, Q8K3K7); Glycerol-3-phosphate dehydrogenase [NAD(+)], cytoplasmic (Gpd1, P13707)

Metabolites:
Coenzyme A; DG(22:0/17:0/0:0); Dihydroxyacetone phosphate; Docosanoyl-CoA; Glycerol 3-phosphate; Heptadecanoyl-CoA; Hydrogen Ion; LPA(22:0/0:0); NAD; NADH; PA(22:0/17:0); Pentadecanoyl-CoA; Phosphate; TG(22:0/17:0/15:0); Water

References:
PMID 8944226

Pathway: De Novo Triacylglycerol Biosynthesis TG(22:0/17:0/15:0) (SMP0101133, PW102173)